AGORA2 Streptococcus pneumoniae GA04375: Methionine and cysteine metabolism
Organism: Streptococcus pneumoniae GA04375
19 reactions and 20 genes.

- 5 Methyltetrahydropteroyltri L glutamate + S-Adenosyl-L-homocysteine + H+ ⇌ S-Adenosyl-L-methionine + Tetrahydropteroyltri L glutamate in the cytosol. Methyltransferase (EC 2.1.1.-), encoded by SPAR5_RS05915. MetaNetX MNXR29256.
- S-Adenosyl-L-homocysteine + H2O ⇌ Adenosine + L-homocysteine in the cytosol. Adenosylhomocysteinase (EC 3.3.1.1), no gene assigned. MetaNetX MNXR578.
- L-homocysteine + L-serine → L-cystathionine + H2O in the cytosol. Cystathionine Beta-Synthase (EC 4.2.1.22), encoded by 760746.3.2118_5.peg. Rhea 10115; KEGG R01290; MetaNetX MNXR97019.
- L-cystathionine + H2O → L-homocysteine + Ammonium + Pyruvate in the cytosol. cystathionine b-lyase (EC 4.4.1.8), encoded by 760746.3.664_18.peg. MetaNetX MNXR93712.
- 5 Methyltetrahydropteroyltri L glutamate + L-homocysteine → L-methionine + Tetrahydropteroyltri L glutamate in the cytosol. 5 methyltetrahydropteroyltriglutamate homocysteine S methyltransferase (EC 2.1.1.14), encoded by 760746.3.581_18.peg. MetaNetX MNXR7613.
- ATP + H2O + L-methionine → S-Adenosyl-L-methionine + phosphate + Diphosphate in the cytosol. Methionine Adenosyltransferase (EC 2.5.1.6), encoded by SPAR5_RS06680. Rhea 21083; KEGG R00177; MetaNetX MNXR101407.
- L-Methionine Sulfoxide + Reduced thioredoxin ⇌ H2O + L-methionine + Oxidized thioredoxin in the cytosol. L-methionine-S-oxide reductase, reversible (EC 1.8.4.13, 1.8.4.14), encoded by SPAR5_RS09135 or SPAR5_RS06235. MetaNetX MNXR83306.
- O-Acetyl-L-serine + Reduced thioredoxin + thiosulfate(2-) ⇌ Acetate + L-cysteine + H+ + Sulfite + Oxidized thioredoxin in the cytosol. cysteine synthase (Thiosulfate) (EC 2.5.1.47), encoded by SPAR5_RS13410. MetaNetX MNXR82091.
- L-cysteine + H2O → Hydrogen sulfide + Ammonium + Pyruvate in the cytosol. Cysteine Desulfhydrase (EC 4.4.1.1), encoded by SPAR5_RS06300. MetaNetX MNXR82085.
- O-Acetyl-L-homoserine + Hydrogen sulfide → Acetate + H+ + L-homocysteine in the cytosol. O-acetylhomoserine (thiol)-lyase (EC 2.5.1.49), encoded by 760746.3.1161.peg or 760746.3.1162.peg. MetaNetX MNXR30666.
- O-Acetyl-L-serine + Hydrogen sulfide → Acetate + L-cysteine + H+ in the cytosol. cysteine synthase (EC 2.5.1.47), encoded by 760746.3.2118_5.peg. MetaNetX MNXR30965.
- O-Acetyl-L-homoserine + L-cysteine → Acetate + L-cystathionine + H+ in the cytosol. O-Acetyl-L-homoserine succinate-lyase (adding cysteine) (EC 2.5.1.48), encoded by 760746.3.1424.peg. MetaNetX MNXR79604.
- L-cysteine + O-Succinyl-L-homoserine ⇌ L-cystathionine + H+ + Succinate in the cytosol. O-succinylhomoserine lyase reversible (EC 4.2.99.9), encoded by SPAR5_RS09895. MetaNetX MNXR15065.
- H2O + O-Succinyl-L-homoserine ⇌ 2-Oxobutanoate + H+ + Ammonium + Succinate in the cytosol. O-succinylhomoserine lyase (elimination), reversible (EC 4.2.99.9), encoded by SPAR5_RS09895. MetaNetX MNXR84197.
- S-Adenosyl-L-homocysteine + H2O ⇌ Adenine + S-Ribosyl-L-homocysteine in the cytosol. S-adenosylhomocysteine nucleosidase reversible (EC 3.2.2.9), encoded by SPAR5_RS07785 and SPAR5_RS07785. MetaNetX MNXR579.
- S-Ribosyl-L-homocysteine → 4,5-dihydroxy-2,3-pentanedione + L-homocysteine in the cytosol. S-ribosylhomocysteine cleavage enzyme (EC 4.4.1.21), encoded by SPAR5_RS04845. MetaNetX MNXR4623.
- L-homoserine + Succinyl-CoA → CoA + O-Succinyl-L-homoserine in the cytosol. homoserine O-succinyltransferase (EC 2.3.1.46), encoded by 760746.3.1477.peg. MetaNetX MNXR3051.
- Acetyl-CoA + L-serine → O-Acetyl-L-serine + CoA in the cytosol. Serine acetyltransferase (EC 2.3.1.30), encoded by 760746.3.1993_3.peg or 760746.3.584_1.peg. MetaNetX MNXR4808.
- L-serine → Ammonium + Pyruvate in the cytosol. L-Serine Ammonia-Lyase Ec:4.3.1.17, encoded by SPAR5_RS03680 and SPAR5_RS03675. MetaNetX MNXR84190.

Genes: SPAR5_RS05915, SPAR5_RS07785, 760746.3.1161.peg, 760746.3.1162.peg, SPAR5_RS06300, 760746.3.2118_5.peg, SPAR5_RS13410, 760746.3.664_18.peg, 760746.3.1477.peg, SPAR5_RS06680, 760746.3.1424.peg, SPAR5_RS09135, SPAR5_RS06235, 760746.3.581_18.peg, SPAR5_RS04845, 760746.3.1993_3.peg, 760746.3.584_1.peg, SPAR5_RS09895, SPAR5_RS03680, SPAR5_RS03675